Path2Models BMID000000141119: Benzoate degradation
Organism: Geobacillus sp. (strain Y412MC52)
13 reactions and 48 genes.
The model assigns no subsystems; reactions are grouped by the KEGG pathway of their KEGG reaction, so a group may be only a fragment of its pathway. Arrows are two-way because the pipeline did not curate directions.

- CoA + acetoacetyl-CoA(4-) ⇌ 2 acetyl-CoA(4-) in the intracellular. Acetyl-CoA:acetyl-CoA C-acetyltransferase (EC 2.3.1.16, 2.3.1.9), encoded by GYMC52_1412 or GYMC52_1626 or GYMC52_3485.
- CoA + 3-oxoadipyl-CoA(5-) ⇌ acetyl-CoA(4-) + succinyl-CoA(5-) in the intracellular. Succinyl-CoA:acetyl-CoA C-acyltransferase (EC 2.3.1.-, 2.3.1.16, 2.3.1.174), encoded by GYMC52_3112.
- H(+) + NADH(2-) + acetyl-CoA(4-) ⇌ CoA + acetaldehyde + NAD(+) in the intracellular. acetaldehyde:NAD+ oxidoreductase (CoA-acetylating) (EC 1.2.1.10), encoded by GYMC52_1425 or MetaCyc_GH52_211_MONOMER or MetaCyc_GH52_425_MONOMER or MetaCyc_GH52_1511_MONOMER or MetaCyc_GH52_1971_MONOMER or MetaCyc_GH52_1977_MONOMER or MetaCyc_GH52_2055_MONOMER or MetaCyc_GH52_2081_MONOMER or MetaCyc_GH52_2902_MONOMER or MetaCyc_GH52_3441_MONOMER or MetaCyc_GH52_1501_MONOMER.
- pyruvate + acetaldehyde ⇌ 4-hydroxy-2-oxopentanoate in the intracellular. 4-hydroxy-2-oxopentanoate pyruvate-lyase (acetaldehyde-forming) (EC 4.1.3.39), encoded by GYMC52_1426 or MetaCyc_GH52_1502_MONOMER.
- H2O + 2-Hydroxy-2,4-pentadienoate ⇌ 4-hydroxy-2-oxopentanoate in the intracellular. R02601 (EC 4.2.1.-, 4.2.1.80), encoded by GYMC52_1424 or MetaCyc_GH52_1500_MONOMER.
- 2-Hydroxymuconate semialdehyde + H2O + NAD(+) ⇌ H(+) + NADH(2-) + (3E)-2-oxohex-3-enedioate in the intracellular. 2-Hydroxymuconate semialdehyde:NAD+ 6-oxidoreductase (EC 1.2.1.-, 1.2.1.32, 1.2.1.85), encoded by GYMC52_1423 or MetaCyc_GH52_1499_MONOMER.
- (3E)-2-oxohex-3-enedioate ⇌ (3E)-2-oxohex-3-enedioate in the intracellular. R03966 (EC 5.3.2.-, 5.3.2.6), encoded by GYMC52_1428 or GYMC52_3497 or MetaCyc_GH52_1504_MONOMER or MetaCyc_GH52_3612_MONOMER.
- H(+) + (3E)-2-oxohex-3-enedioate ⇌ CO(2) + 2-Hydroxy-2,4-pentadienoate in the intracellular. 4-Oxalocrotonate carboxy-lyase (EC 4.1.1.77), encoded by GYMC52_1427 or MetaCyc_GH52_1503_MONOMER.
- H(+) + trans-glutaconyl-CoA ⇌ CO(2) + crotonoyl-CoA(4-) in the intracellular. Glutaconyl-1-CoA carboxy-lyase (EC 1.3.8.6, 4.1.1.70), no gene assigned.
- H2O + crotonoyl-CoA(4-) ⇌ (S)-3-hydroxybutanoyl-CoA(4-) in the intracellular. (S)-3-Hydroxybutanoyl-CoA hydro-lyase (EC 4.2.1.-, 4.2.1.116, 4.2.1.17, 4.2.1.55), encoded by GYMC52_1994 or GYMC52_2723 or GYMC52_1408 or MetaCyc_GH52_1081_MONOMER or MetaCyc_GH52_1484_MONOMER or MetaCyc_GH52_1647_MONOMER or MetaCyc_GH52_1727_MONOMER or MetaCyc_GH52_1969_MONOMER or MetaCyc_GH52_2047_MONOMER or MetaCyc_GH52_2082_MONOMER or MetaCyc_GH52_2083_MONOMER or MetaCyc_GH52_2817_MONOMER or MetaCyc_GH52_2909_MONOMER.
- H(+) + acetoacetyl-CoA(4-) + NADPH ⇌ (S)-3-hydroxybutanoyl-CoA(4-) + NADP(+) in the intracellular. (S)-3-Hydroxybutanoyl-CoA:NADP+ oxidoreductase (EC 1.1.1.157, 1.1.1.35), encoded by GYMC52_1234 or GYMC52_1407 or GYMC52_1991 or GYMC52_3484 or GYMC52_3113.
- diphosphate(3-) + AMP + benzoyl-CoA ⇌ CoA + benzoate + ATP in the intracellular. benzoate:CoA ligase (AMP-forming) (EC 6.2.1.25), encoded by GYMC52_1957 or MetaCyc_GH52_2046_MONOMER.
- diphosphate(3-) + AMP + cyclohexane-1-carboxyl-CoA ⇌ CoA + ATP + cyclohexanecarboxylate in the intracellular. R05620 (EC 6.2.1.-), encoded by GYMC52_1415.

Genes: GYMC52_1994, GYMC52_2723, GYMC52_1408, MetaCyc_GH52_1081_MONOMER, MetaCyc_GH52_1484_MONOMER, MetaCyc_GH52_1647_MONOMER, MetaCyc_GH52_1727_MONOMER, MetaCyc_GH52_1969_MONOMER, MetaCyc_GH52_2047_MONOMER, MetaCyc_GH52_2082_MONOMER, MetaCyc_GH52_2083_MONOMER, MetaCyc_GH52_2817_MONOMER, MetaCyc_GH52_2909_MONOMER, GYMC52_1412, GYMC52_1626, GYMC52_3485, GYMC52_1426, MetaCyc_GH52_1502_MONOMER, GYMC52_1424, MetaCyc_GH52_1500_MONOMER, GYMC52_1957, MetaCyc_GH52_2046_MONOMER, GYMC52_1415, GYMC52_1234, GYMC52_1407, GYMC52_1991, GYMC52_3484, GYMC52_3113, GYMC52_3112, GYMC52_1428, GYMC52_3497, MetaCyc_GH52_1504_MONOMER, MetaCyc_GH52_3612_MONOMER, GYMC52_1423, MetaCyc_GH52_1499_MONOMER, GYMC52_1427, MetaCyc_GH52_1503_MONOMER, GYMC52_1425, MetaCyc_GH52_211_MONOMER, MetaCyc_GH52_425_MONOMER, MetaCyc_GH52_1511_MONOMER, MetaCyc_GH52_1971_MONOMER, MetaCyc_GH52_1977_MONOMER, MetaCyc_GH52_2055_MONOMER, MetaCyc_GH52_2081_MONOMER, MetaCyc_GH52_2902_MONOMER, MetaCyc_GH52_3441_MONOMER, MetaCyc_GH52_1501_MONOMER